glycolate and glyoxylate degradation I in an organism or community that the file does not name
Subsystem of GCA_001077535.2 (dienerlab/2026_strain_course), a genome-scale metabolic model of an organism or community that the file does not name. It holds 6 reactions and 4 genes.

reaction | equation | compartment | EC | gene rule | PMID
rxn08655_c0: Glycolate oxidase | Glycolate + Ubiquinone-8 -> Glyoxalate + Ubiquinol-8 | cytosol | 1.1.99.14 | CP011968_1_1119 | -
rxn00010_c0: glyoxylate carboxy-lyase (dimerizing; tartronate-semialdehyde-forming) | H+ + 2 Glyoxalate -> CO2 + Tartronate semialdehyde | cytosol | 4.1.1.47 | CP011968_1_1506 | -
rxn01280_c0: (R)-Glycerate:NAD+ oxidoreductase | H+ + Tartronate semialdehyde + NADH -> NAD + Glycerate | cytosol | 1.1.1.60 | CP011968_1_2775 | -
rxn08647_c0: ATP:(R)-glycerate 2-phosphotransferase | ATP + Glycerate -> H+ + ADP + 2-Phospho-D-glycerate | cytosol | 2.7.1.165 | CP011968_1_2989 | -
rxn01281_c0: (R)-Glycerate:NADP+ oxidoreductase | H+ + Tartronate semialdehyde + NADPH -> NADP + Glycerate | cytosol | 1.1.1.60 | CP011968_1_2775 | -
rxn11933_c0: Glycolate:(FAD) 2-oxidoreductase | H+ + FAD + Glycolate -> Glyoxalate + FADH2 | cytosol | 1.1.99.14 | CP011968_1_1119 | -

Genes: CP011968_1_1506, CP011968_1_2775, CP011968_1_2989, CP011968_1_1119